One subsystem of 174.80 (emmamglass/PATHGENN), a genome-scale metabolic model of Leptospira borgpetersenii: 34 reactions.
The model file names no subsystems; reactions are grouped by the subsystem or pathway that their identifiers have in BiGG, VMH, KEGG or MetaCyc, so a group may be only a fragment of its pathway.

- Ca2+ [extracellular] -> Ca2+ [cytosol]. calcium (Ca+2) transport via diffusion (extracellular to periplasm), no gene assigned.
- L-Glutamate [extracellular] + L-Proline [extracellular] -> L-Glutamate [cytosol] + L-Proline [cytosol]. -, no gene assigned.
- Nicotinamide [extracellular] -> Nicotinamide [cytosol]. Nicotinamide Transport, no gene assigned.
- L-Lysine [extracellular] -> L-Lysine [cytosol]. L-lysine transport via diffusion (extracellular to periplasm), no gene assigned.
- Mn2+ [extracellular] -> Mn2+ [cytosol]. manganese transport in via permease (no H+), no gene assigned.
- Co2+ [extracellular] -> Co2+ [cytosol]. cobalt (Co+2) transport via diffusion (extracellular to periplasm), no gene assigned.
- Riboflavin [extracellular] -> Riboflavin [cytosol]. Riboflavin permease, no gene assigned.
- L-Isoleucine [extracellular] -> L-Isoleucine [cytosol]. L-isoleucine transport via diffusion (extracellular to periplasm), no gene assigned.
- L-Arginine [extracellular] -> L-Arginine [cytosol]. L-arginine transport via diffusion (extracellular to periplasm), no gene assigned.
- Folate [extracellular] -> Folate [cytosol]. Folate Transport (Plasma Membrane), no gene assigned.
- Na+ [extracellular] + L-Leucine [extracellular] -> Na+ [cytosol] + L-Leucine [cytosol]. L-Leucine Transport In Via Sodium Symport, no gene assigned.
- Mg [extracellular] -> Mg [cytosol]. magnesium transport in/out via permease (no H+) (EC 1.A.35.-.-), no gene assigned.
- BIOT [extracellular] -> BIOT [cytosol]. TRANS-RXN0-240.cp, no gene assigned.
- Cl- [extracellular] -> Cl- [cytosol]. chloride (Cl-1) transport via diffusion (extracellular to periplasm), no gene assigned.
- Pyridoxol [extracellular] -> Pyridoxol [cytosol]. Vitamin B6 Transport (Plasma Membrane), no gene assigned.
- L-Valine [extracellular] -> L-Valine [cytosol]. Trans-Rxnbwi-115362.Ce.Maizeexp.Val_Val, no gene assigned.
- L-Cysteine [extracellular] -> L-Cysteine [cytosol]. L-cysteine transport via diffusion (extracellular to periplasm), no gene assigned.
- HYXN [extracellular] -> HYXN [cytosol]. Hypoxanthine transport (periplasm), no gene assigned.
- K+ [extracellular] -> K+ [cytosol]. Potassium uptake (EC 1.A.1.-.-), no gene assigned.
- L-Leucine [extracellular] -> L-Leucine [cytosol]. L-leucine transport via diffusion (extracellular to periplasm), no gene assigned.
- L-Tryptophan [extracellular] -> L-Tryptophan [cytosol]. tryptophan uptake, no gene assigned.
- L-Methionine [extracellular] -> L-Methionine [cytosol]. L-methionine transport via diffusion (extracellular to periplasm), no gene assigned.
- L-Tyrosine [extracellular] -> L-Tyrosine [cytosol]. L-tyrosine transport via diffusion (extracellular to periplasm), no gene assigned.
- Phosphate [extracellular] -> Phosphate [cytosol]. phosphate transport via diffusion (extracellular to periplasm), no gene assigned.
- L-Histidine [extracellular] -> L-Histidine [cytosol]. L-histidine transport via diffusion (extracellular to periplasm), no gene assigned.
- D-Glucose [extracellular] + Phosphoenolpyruvate [cytosol] -> Pyruvate [cytosol] + D-glucose-6-phosphate [cytosol]. D-Glucose Transport Via Pep:Pyr Pts, no gene assigned.
- L-Alanine [extracellular] + Na+ [extracellular] -> L-Alanine [cytosol] + Na+ [cytosol]. Alanine-Sodium Symporter, no gene assigned.
- L-Threonine [extracellular] -> L-Threonine [cytosol]. L-threonine transport via diffusion (extracellular to periplasm), no gene assigned.
- L-Phenylalanine [extracellular] -> L-Phenylalanine [cytosol]. L-phenylalanine transport via diffusion (extracellular to periplasm), no gene assigned.
- L-Glutamine [extracellular] -> L-Glutamine [cytosol]. L-glutamine transport via diffusion (extracellular to periplasm), no gene assigned.
- L-Glutamate [extracellular] + L-Aspartate [extracellular] -> L-Glutamate [cytosol] + L-Aspartate [cytosol]. aspartate-glutamate peroxisomal shuttle, no gene assigned.
- Glycine [extracellular] -> Glycine [cytosol]. Trans-Rxnbwi-115362.Ce.Maizeexp.Gly_Gly, no gene assigned.
- L-Asparagine [extracellular] -> L-Asparagine [cytosol]. Trans-Rxnbwi-115362.Ce.Maizeexp.Asn_Asn, no gene assigned.
- L-Serine [extracellular] + Na+ [extracellular] -> L-Serine [cytosol] + Na+ [cytosol]. L-serine via sodium symport (periplasm), no gene assigned.

Subsystem: Transport